A KEGG organism pathway
Organism: Mesorhizobium sp. WSM4904 (Prokaryotes > Bacteria > Alphaproteobacteria > Mesorhizobium)
Derived from the reference map by orthology, which does not show that the pathway is active here.
Only part of this genome's gene assignments is listed here.

[Reactions]
* Bromoxynil => 3,5-Dibromo-4-hydroxybenzamide. Bromoxynil + H2O <=> 3,5-Dibromo-4-hydroxybenzamide (R07780, EC 4.2.1.84). Catalysed by nitrile hydratase subunit alpha: nthA (QAZ47_16875); nitrile hydratase subunit beta: nthB (QAZ47_16880).

Name of this pathway: Fluorobenzoate degradation - Mesorhizobium sp. WSM4904
KEGG pathway mews00364
Class: Metabolism > Xenobiotics biodegradation and metabolism
